One subsystem of Klebsiella_variicola_Metacyc (JunGeng/Microbiota-D3), a genome-scale metabolic model of Klebsiella variicola: 3 reactions and 4 genes.

- NADP+ + H2O -> NAD+ + phosphate in the system. NADP phosphatase;NADP+ phosphatase (EC 3.1.3.2, 3.1.3.1), encoded by WP_016160365.1. PMID 11395461, 10760156.
- NADH + NADP+ -> NAD+ + NADPH in the system. NAD(P) transhydrogenase;pyridine nucleotide transhydrogenase (EC 7.1.1.1), encoded by WP_012541888.1 or WP_040968466.1.
- ATP + NAD+ -> ADP + NADP+ + H+ in the system. NAD kinase;NAD(+) kinase (EC 2.7.1.23), encoded by WP_002914158.1.

Subsystem: NAD phosphorylation and dephosphorylation